Path2Models BMID000000140570: Penicillin and cephalosporin biosynthesis
Organism: Sphingobium japonicum (strain NBRC 101211 / UT26S)
1 reaction and 3 genes.
The model assigns no subsystems; reactions are grouped by the KEGG pathway of their KEGG reaction, so a group may be only a fragment of its pathway. Arrows are two-way because the pipeline did not curate directions.

- H2O + penicillin <=> penicilloic acid in the intracellular. Penicillin hydrolase (EC 3.5.2.6), encoded by SJA_C1_21720 or SJA_C1_29130 or SJA_C1_31380.

Genes: SJA_C1_21720, SJA_C1_29130, SJA_C1_31380